filtered-Reactions.tbl (DriesClose/Validation-PaRMMoSaHN): ethanol degradation III
Organism: an organism or community that the file does not name
28 reactions and 1 gene.

reaction | equation | compartment | EC | gene rule | PMID
rxn00196_c0: 2,5-dioxopentanoate:NADP+ 5-oxidoreductase | H2O + NADP + 2,5-Dioxopentanoate <=> 2 H+ + 2-Oxoglutarate + NADPH | cytosol | 1.2.1.3, 1.1.1.70 | KDHFCO_12640 | -
rxn00506_c0: Acetaldehyde:NAD+ oxidoreductase | H2O + NAD + Acetaldehyde => 2 H+ + NADH + Acetate | cytosol | 1.2.1.3, 1.1.1.70 | KDHFCO_12640 | -
rxn00175_c0: Acetate:CoA ligase (AMP-forming) | ATP + CoA + Acetate => PPi + H+ + AMP + Acetyl-CoA | cytosol | 6.2.1.1 | - | -
rxn00226_c0: ATP:acetate adenylyltransferase | ATP + Acetate => PPi + Acetyl adenylate | cytosol | 6.2.1.1 | - | -
rxn00176_c0: acetyl adenylate:CoA acetyltransferase | CoA + Acetyl adenylate => H+ + AMP + Acetyl-CoA | cytosol | 6.2.1.1 | - | -
rxn00653_c0: 3-aminopropanal:NAD+ oxidoreductase | 2 H+ + NADH + beta-Alanine <=> H2O + NAD + 3-Aminopropanal | cytosol | 1.2.1.3, 1.1.1.70 | KDHFCO_12640 | -
rxn01286_c0: D-Glyceraldehyde:NAD+ oxidoreductase | H2O + NAD + D-Glyceraldehyde => 2 H+ + NADH + Glycerate | cytosol | 1.2.1.3, 1.1.1.70 | KDHFCO_12640 | -
rxn01459_c0: 4-Aminobutyraldehyde:NAD+ oxidoreductase | H2O + NADP + 4-Aminobutanal => 2 H+ + NADPH + GABA | cytosol | 1.2.1.3, 1.1.1.70 | KDHFCO_12640 | -
rxn01851_c0: 4-aminobutanal:NAD+ 1-oxidoreductase | H2O + NAD + 4-Aminobutanal => 2 H+ + NADH + GABA | cytosol | 1.2.1.3, 1.1.1.70 | KDHFCO_12640 | -
rxn01937_c0: Indole-3-acetaldehyde:NAD+ oxidoreductase | H2O + NAD + Indoleacetaldehyde <=> 2 H+ + NADH + Indoleacetate | cytosol | 1.2.1.3, 1.1.1.70 | KDHFCO_12640 | -
rxn02106_c0: 2-Propyn-1-al:NAD+ oxidoreductase | H2O + NAD + 2-Propyn-1-al <=> 2 H+ + NADH + Propynoate | cytosol | 1.2.1.3, 1.1.1.70 | KDHFCO_12640 | -
rxn02122_c0: D-Glucuronolactone:NAD+ oxidoreductase | 2 H2O + NAD + Glucurone => 3 H+ + NADH + D-Glucarate | cytosol | 1.2.1.3, 1.1.1.70 | KDHFCO_12640 | -
rxn02350_c0: 4-Trimethylammoniobutanal:NAD+ 1-oxidoreductase | H2O + NAD + 4-Trimethylammoniobutanal <=> 2 H+ + NADH + gamma-butyrobetaine | cytosol | 1.2.1.3, 1.1.1.70 | KDHFCO_12640 | -
rxn02364_c0: 3,4-Dihydroxyphenylacetaldehyde:NAD+ oxidoreductase | H2O + NAD + Protocatechuatealdehyde <=> 2 H+ + NADH + Homoprotocatechuate | cytosol | 1.2.1.3, 1.1.1.70 | KDHFCO_12640 | -
rxn02729_c0: (S)-Methylmalonate semialdehyde:NAD+ oxidoreductase | H2O + NAD + 3-Oxo-2-methylpropanoate <=> 2 H+ + NADH + Methylmalonate | cytosol | 1.2.1.3, 1.1.1.70 | KDHFCO_12640 | -
rxn02853_c0: Imidazole acetaldehyde:NAD+ oxidoreductase | H2O + NAD + Imidazole acetaldehyde <=> 2 H+ + NADH + 4-Imidazoleacetate | cytosol | 1.2.1.3, 1.1.1.70 | KDHFCO_12640 | -
rxn03106_c0: 3alpha,7alpha-Dihydroxy-5beta-cholestan-26-al:NAD+ oxidoreductase | H2O + NAD + 3alpha,7alpha-Dihydroxy-5beta-cholestan-26-al <=> 2 H+ + NADH + 3alpha,7alpha-Dihydroxy-5beta-cholestanate | cytosol | 1.2.1.3, 1.1.1.70 | KDHFCO_12640 | -
rxn03335_c0: 3,4-Dihydroxymandelaldehyde:NAD+ oxidoreductase | H2O + NAD + 3,4-Dihydroxymandelaldehyde <=> 2 H+ + NADH + Dihydroxymandelic acid | cytosol | 1.2.1.3, 1.1.1.70 | KDHFCO_12640 | -
rxn03343_c0: 3-Methoxy-4-hydroxyphenylglycolaldehyde:NAD+ oxidoreductase | H2O + NAD + 3-Methoxy-4-hydroxyphenylglycolaldehyde <=> 2 H+ + NADH + Vanillylmandelic acid | cytosol | 1.2.1.3, 1.1.1.70 | KDHFCO_12640 | -
rxn03354_c0: 5-Hydroxyindoleacetaldehyde:NAD+ oxidoreductase | H2O + NAD + 5-Hydroxyindoleacetaldehyde <=> 2 H+ + NADH + 5-Hydroxyindoleacetate | cytosol | 1.2.1.3, 1.1.1.70 | KDHFCO_12640 | -
rxn03423_c0: N4-Acetylaminobutanal:NAD+ oxidoreductase | H2O + NAD + N4-Acetylaminobutanal <=> 2 H+ + NADH + 4-Acetamidobutanoate | cytosol | 1.2.1.3, 1.1.1.70 | KDHFCO_12640 | -
rxn03598_c0: Chloroacetaldehyde:NAD+ oxidoreductase | H2O + NAD + 2-Chloroethanal <=> 2 H+ + NADH + Chloroacetic acid | cytosol | 1.2.1.3, 1.1.1.70 | KDHFCO_12640 | -
rxn04234_c0: Aldehyde:NAD+ oxidoreductase | H2O + NAD + Perillaldehyde <=> 2 H+ + NADH + Perillic acid | cytosol | 1.2.1.3, 1.1.1.70 | KDHFCO_12640 | -
rxn09975_c0: 1-octanal dehydrogenase (NAD+) | H2O + NAD + octanal <=> 2 H+ + NADH + octanoate | cytosol | 1.2.1.3, 1.1.1.70 | KDHFCO_12640 | -
rxn19124_c0: fatty aldehyde dehydrogenase | H2O + NAD + 1-Octanal <=> 2 H+ + NADH + octanoate | cytosol | 1.2.1.3, 1.1.1.70 | KDHFCO_12640 | -
rxn31363_c0: aldehyde dehydrogenase, putative / antiquitin, putative | H2O + NADP + Acetaldehyde => 2 H+ + NADPH + Acetate | cytosol | 1.2.1.3, 1.1.1.70 | KDHFCO_12640 | -
rxn33160_c0: 3-Butyn-1-al:NAD+ oxidoreductase | H2O + NAD + 3-Butyn-1-al <=> 2 H+ + NADH + 3-Butynoate | cytosol | 1.2.1.3, 1.1.1.70 | KDHFCO_12640 | -
rxn38862_c0: ALDEHYDE DEHYDROGENASE | H2O + NAD + 2-Oxopropanal => 2 H+ + Pyruvate + NADH | cytosol | 1.2.1.3, 1.1.1.70 | KDHFCO_12640 | -